Steroid hormone biosynthesis in Mycobacterium gordonae
Subsystem of 1778.15 (emmamglass/ProbioticsAndWomensHealth), a genome-scale metabolic model of Mycobacterium gordonae. It holds 17 reactions and 18 genes.
The model file names no subsystems; reactions are grouped by the subsystem or pathway that their identifiers have in BiGG, VMH, KEGG or MetaCyc, so a group may be only a fragment of its pathway.
Identifiers like mfj:MFLOJ_31960 are KEGG genes, often of other species, which seem to stand in for this genome's matching genes.

- Cortol + NAD ⇌ Urocortisol + NADH + H+ in the cytosol. Cortol:NAD+ oxidoreductase (EC 1.1.1.53), encoded by mfj:MFLOJ_31960 or mmae:MMARE11_03650 or noz:DMB37_39935 or mcab:HXZ27_31050 or mpa:MAP_1739c or rdi:CMV14_18875 or aak:AA2016_6632.
- Cortolone + NAD ⇌ Urocortisone + NADH + H+ in the cytosol. Cortolone:NAD+ oxidoreductase (EC 1.1.1.53), encoded by mfj:MFLOJ_31960 or mmae:MMARE11_03650 or noz:DMB37_39935 or mcab:HXZ27_31050 or mpa:MAP_1739c or rdi:CMV14_18875 or aak:AA2016_6632.
- 3alpha,20alpha,21-Trihydroxy-5beta-pregnane-11-one + NAD ⇌ 5beta-Pregnane-3alpha,21-diol-11,20-dione + NADH + H+ in the cytosol. 3Alpha,20Alpha,21-Trihydroxy-5Beta-Pregnane-11-One:Nad+ Oxidoreductase (EC 1.1.1.53), encoded by mfj:MFLOJ_31960 or mmae:MMARE11_03650 or noz:DMB37_39935 or mcab:HXZ27_31050 or mpa:MAP_1739c or rdi:CMV14_18875 or aak:AA2016_6632.
- Diol + NAD ⇌ 3alpha-Hydroxy-5beta-pregnane-20-one + NADH + H+ in the cytosol. Pregnanediol:NAD+ oxidoreductase (EC 1.1.1.53), encoded by mfj:MFLOJ_31960 or mmae:MMARE11_03650 or noz:DMB37_39935 or mcab:HXZ27_31050 or mpa:MAP_1739c or rdi:CMV14_18875 or aak:AA2016_6632.
- 5alpha-Pregnane-3,20-dione + NADP ⇌ Progesterone + NADPH + H+ in the cytosol. 5alpha-pregnane-3,20-dione:NADP+ 5-oxidoreductase (EC 1.3.1.22, 1.3.1.30), encoded by lla:L176238 or mmae:MMARE11_24640.
- Pregnenolone + NAD ⇌ NADH + H+ + Progesterone in the cytosol. Pregnenolone:NAD+ 3-oxidoreductase (EC 1.1.1.145, 5.3.3.1), encoded by mmae:MMARE11_42020 or hne:HNE_1461 or mmm:W7S_02670 or mmi:MMAR_4937 or myn:MyAD_23730.
- Cortodoxone + NADH + H+ ⇌ 17alpha,21-Dihydroxypregnenolone + NAD in the cytosol. 11-Deoxycortisol delta5-delat4-isomerase (EC 1.1.1.145, 5.3.3.1), encoded by mmae:MMARE11_42020 or hne:HNE_1461 or mmm:W7S_02670 or mmi:MMAR_4937 or myn:MyAD_23730.
- DHA + NAD ⇌ Androstenedione + NADH + H+ in the cytosol. 3Beta-Hydroxyandrost-5-En-17-One:Nad+ 3-Oxidoreductase/Delta5-Delta-4 Isomerase (EC 1.1.1.145, 5.3.3.1), encoded by mmae:MMARE11_42020 or hne:HNE_1461 or mmm:W7S_02670 or mmi:MMAR_4937 or myn:MyAD_23730.
- Testosterone + NADH + H+ ⇌ Androstenediol + NAD in the cytosol. Testosterone delta5-delat4-isomerase (EC 1.1.1.145, 5.3.3.1), encoded by mmae:MMARE11_42020 or hne:HNE_1461 or mmm:W7S_02670 or mmi:MMAR_4937 or myn:MyAD_23730.
- 4-Androsten-16alpha-ol-3,17-dione + NADH + H+ ⇌ 16alpha-Hydroxydehydroepiandrosterone + NAD in the cytosol. 16alpha-Hydroxyandrost-4-ene-3,17-dione delta5-delat4-isomerase (EC 1.1.1.145, 5.3.3.1), encoded by mmae:MMARE11_42020 or hne:HNE_1461 or mmm:W7S_02670 or mmi:MMAR_4937 or myn:MyAD_23730.
- Cortisol + NADH + H+ ⇌ 11beta,17alpha,21-Trihydroxypregnenolone + NAD in the cytosol. Cortisol delta5-delat4-isomerase (EC 1.1.1.145, 5.3.3.1), encoded by mmae:MMARE11_42020 or hne:HNE_1461 or mmm:W7S_02670 or mmi:MMAR_4937 or myn:MyAD_23730.
- 21-Hydroxypregnenolone + NAD ⇌ DOC + NADH + H+ in the cytosol. 21-Hydroxypregnenolone:NAD+ 3-oxidoreductase (EC 1.1.1.145, 5.3.3.1), encoded by mmae:MMARE11_42020 or hne:HNE_1461 or mmm:W7S_02670 or mmi:MMAR_4937 or myn:MyAD_23730.
- DOC + NADPH + H+ ⇌ Allopregnane-21-ol-3,20-dione + NADP in the cytosol. 5alpha-Dihydrodeoxycorticosterone:NADP+ 5-oxidoreductase (EC 1.3.1.30), encoded by lla:L176238 or mmae:MMARE11_24640.
- 17alpha-Hydroxypregnenolone + NAD ⇌ 17alpha-Hydroxyprogesterone + NADH + H+ in the cytosol. 17alpha-Hydroxypregnenolone:NAD+ 3-oxidoreductase (EC 1.1.1.145, 5.3.3.1), encoded by mmae:MMARE11_42020 or hne:HNE_1461 or mmm:W7S_02670 or mmi:MMAR_4937 or myn:MyAD_23730.
- 2-OH-Estradiol + S-Adenosyl-L-methionine ⇌ 2-Methoxyestradiol-17beta + S-Adenosyl-homocysteine + H+ in the cytosol. rxn03260 (EC 2.1.1.6), encoded by myo:OEM_28340 or mxe:MYXE_26640.
- 2-Hydroxyestrone + S-Adenosyl-L-methionine ⇌ 2-Methoxyestrone + S-Adenosyl-homocysteine + H+ in the cytosol. S-Adenosyl-L-Methionine:2-Hydroxyestrone O-Methyltransferase (EC 2.1.1.6), encoded by myo:OEM_28340 or mxe:MYXE_26640.
- Estrone 3-sulfate + H2O → Estrone + Sulfate + H+ in the cytosol. Estrone 3-sulfate sulfohydrolase (EC 3.1.6.1, 3.1.6.2), encoded by pod:PODO_17545 or vir:X953_15095.